# Flagellar assembly - Thermotoga sp. Cell2
KEGG pathway thz02040
Organism: Thermotoga sp. Cell2 (Prokaryotes > Bacteria > Thermotogota > Thermotoga)
Derived from the reference map by orthology, which does not show that the pathway is active here.
Only part of this genome's gene assignments is listed here.
Class: Cellular Processes > Cell motility

## Genes
- CELL2_01340: flagellar hook-basal body protein [K02390]
- flgI (CELL2_06585): flagellar P-ring protein FlgI [K02394]
- CELL2_04360: flagellar hook-associated protein FlgK [K02396]
- CELL2_04365: flagellar hook-associated protein 3 [K02397]
- CELL2_00890: flagellin domain-containing protein [K02406]
- fliG (CELL2_03660): flagellar motor switch protein FliG [K02410]
- CELL2_03665: Flagellar assembly protein FliH/Type III secretion system HrpE [K02411]
- CELL2_03670: flagellar protein export ATPase FliI [K02412; EC 7.4.2.8]
- fliP (CELL2_01205): flagellar biosynthesis protein FliP [K02419]
- CELL2_00095: flagellar biosynthetic protein FliR [K02421]
- CELL2_08195: flagellar protein FliS [K02422]
- CELL2_01330: MotA\/TolQ\/ExbB proton channel [K02556]
- CELL2_01325: OmpA\/MotB domain-containing protein [K02557]
